One subsystem of Model Exported from COBRA Toolbox (MauxFear/MAFBA), a genome-scale metabolic model of Escherichia coli str. K-12 substr. MG1655: 11 reactions and 10 genes.

- NAD+ [cytosol] + H2O [cytosol] + Glycolaldehyde [cytosol] -> 2 H+ [cytosol] + Glycolate [cytosol] + NADH [cytosol] + 0.000521991 P [unknownCompartment4]. Glycolaldehyde dehydrogenase (EC 1.2.1.21), encoded by aldA.
- 10-Formyltetrahydrofolate [cytosol] + H2O [cytosol] -> H+ [cytosol] + 5,6,7,8-Tetrahydrofolate [cytosol] + Formate [cytosol] + 0.00012443 P [unknownCompartment4]. Formyltetrahydrofolate deformylase (EC 3.5.1.10), encoded by purU.
- ATP + 5,6,7,8-Tetrahydrofolate + Formate -> 10-Formyltetrahydrofolate + ADP + Phosphate in the cytosol. Formate-tetrahydrofolate ligase (EC 6.3.4.3), no gene assigned.
- H+ [cytosol] + 10-Formyltetrahydrofolate [cytosol] -> H2O [cytosol] + 5,10-Methenyltetrahydrofolate [cytosol] + 0.000100982 P [unknownCompartment4]. Methenyltetrahydrofolate cyclohydrolase (EC 3.5.4.9), encoded by folD.
- H2O [cytosol] + 5,10-Methenyltetrahydrofolate [cytosol] -> H+ [cytosol] + 10-Formyltetrahydrofolate [cytosol] + 0.000100982 P [unknownCompartment4]. Methenyltetrahydrofolate cyclohydrolase (EC 3.5.4.9), encoded by folD.
- H2O [cytosol] + 5,10-Methenyltetrahydrofolate [cytosol] -> H+ [cytosol] + 5-Formyltetrahydrofolate [cytosol] + 0.00160789 P [unknownCompartment4]. Tetrahydrofolate aminomethyltransferase (EC 2.1.2.1), encoded by glyA.
- H+ [cytosol] + 5-Formyltetrahydrofolate [cytosol] -> H2O [cytosol] + 5,10-Methenyltetrahydrofolate [cytosol] + 0.00607215 P [unknownCompartment4]. Aminomethyltransferase (EC 6.3.3.2), encoded by fau.
- 5,10-Methenyltetrahydrofolate [cytosol] + NADPH [cytosol] -> NADP+ [cytosol] + 5,10-Methylenetetrahydrofolate [cytosol] + 0.000966539 P [unknownCompartment4]. Methylenetetrahydrofolate dehydrogenase (NADP) (EC 1.5.1.5), encoded by folD.
- 2 H+ [cytosol] + 5,10-Methylenetetrahydrofolate [cytosol] + NADH [cytosol] -> NAD+ [cytosol] + 5-Methyltetrahydrofolate [cytosol] + 0.000441255 P [unknownCompartment4]. 5,10-methylenetetrahydrofolate reductase (NADH) (EC 1.5.1.20), encoded by metF.
- NADP+ [cytosol] + 5,10-Methylenetetrahydrofolate [cytosol] -> 5,10-Methenyltetrahydrofolate [cytosol] + NADPH [cytosol] + 0.00135315 P [unknownCompartment4]. Methylenetetrahydrofolate dehydrogenase (NADP) (EC 1.5.1.5), encoded by folD.
- NAD+ [cytosol] + 5,6,7,8-Tetrahydrofolate [cytosol] + Glycine [cytosol] -> Ammonium [cytosol] + 5,10-Methylenetetrahydrofolate [cytosol] + NADH [cytosol] + CO2 [cytosol] + 0.000672392 P [unknownCompartment4]. Glycine Cleavage System (EC 1.8.1.4), encoded by gcvH and gcvP and lpd and gcvT.

Genes: purU, gcvH, gcvP, lpd, gcvT, metF, folD, aldA, glyA, fau

Subsystem: Folate Metabolism